Glycerolipid metabolism in Methylobacterium radiotolerans JCM 2831
Subsystem of EMBL GEMs Methylobacterium radiotolerans JCM 2831, a genome-scale metabolic model of Methylobacterium radiotolerans JCM 2831. It holds 3 reactions and 5 genes.
The model file names no subsystems; reactions are grouped by the subsystem or pathway that their identifiers have in BiGG, VMH, KEGG or MetaCyc, so a group may be only a fragment of its pathway.

1. Alcohol dehydrogenase  glycerol  NADP, EC 1.1.1.72
   D-Glyceraldehyde + H+ + NADPH => Glycerol + NADP+  (cytosol)
   Genes: MRAD2831_RS56015 [WP_012321767_1] or WP_081437767.1

2. Dihydroxyacetone kinase, EC 2.7.1.29
   ATP + Dihydroxyacetone => ADP + Dihydroxyacetone phosphate + H+  (cytosol)
   Genes: MRAD2831_RS46310 [WP_012319842_1]

3. D-Glyceraldehyde dehydrogenase, EC 1.2.1.3
   D-Glyceraldehyde + H2O + NAD+ => (R)-Glycerate + 2 H+ + NADH  (cytosol)
   Genes: adh [WP_012317174_1] or MRAD2831_RS32880 [WP_012317198_1]

Genes: MRAD2831_RS56015, WP_081437767.1, MRAD2831_RS46310, adh, MRAD2831_RS32880